Quorum sensing - Chlamydia trachomatis Ia/SotonIa1
KEGG pathway ctrh02024
Organism: Chlamydia trachomatis Ia/SotonIa1 (Prokaryotes > Bacteria > Chlamydiota > Chlamydia)
Projected from a reference pathway through KEGG orthologs, so not all of it need apply to this organism.
Class: Cellular Processes > Cellular community - prokaryotes

[Genes]
- SOTONIA1_00225: inner membrane transporter YjeM [K20265]
- SOTONIA1_00778: bifunctional diaminohydroxyphosphoribosylaminopyrimidine deaminase/5-amino-6-(5-phosphoribosylamino)uracil reductase [K11752; EC 3.5.4.26, 1.1.1.193]
- SOTONIA1_00205: oligopeptide ABC transporter substrate-binding protein OppA [K15580]
- SOTONIA1_00206: oligopeptide transporter permease [K15581]
- SOTONIA1_00207: oligopeptide ABC transporter permease OppC [K15582]
- SOTONIA1_00209: dipeptide transporter ATP-binding subunit [K15583]
- SOTONIA1_00208: oligopeptide transporter ATP-binding component [K10823]
- SOTONIA1_00141: putative ABC transporter periplasmic-binding protein [K02035]
- SOTONIA1_00180: putative ABC transporter periplasmic-binding protein [K02035]
- SOTONIA1_00510: putative ABC transporter periplasmic-binding protein [K02035]
- SOTONIA1_00509: microcin C ABC transporter permease YejB [K02033]
- SOTONIA1_00508: microcin C ABC transporter permease [K02034]
- SOTONIA1_00737: oligopeptide transporter ATP-binding component [K02031]
- SOTONIA1_00736: dipeptide transporter ATP-binding subunit [K02032]
- SOTONIA1_00262: putative inner membrane protein translocase component YidC [K03217]
- SOTONIA1_00475: bifunctional preprotein translocase subunit SecD/SecF [K12257]
- SOTONIA1_00332: preprotein translocase subunit SecE [K03073]
- SOTONIA1_00370: preprotein translocase subunit SecG [K03075]
- SOTONIA1_00544: preprotein translocase subunit SecY [K03076]
- SOTONIA1_00793: preprotein translocase subunit YajC [K03210]
- SOTONIA1_00748: preprotein translocase subunit SecA [K03070; EC 7.4.2.8]
- SOTONIA1_00879: signal recognition particle-docking protein FtsY [K03110]
- SOTONIA1_00027: signal recognition particle protein [K03106; EC 3.6.5.4]
